Lactobacillus crispatus strain UMNLC20 (Tjmoutinho/Lactobacillus): Atrazine degradation
Organism: Lactobacillus crispatus
4 reactions and 3 genes.
The model file names no subsystems; reactions are grouped by the subsystem or pathway that their identifiers have in BiGG, VMH, KEGG or MetaCyc, so a group may be only a fragment of its pathway.

- H2O + H+ + Cyromazine <-> NH3 + N-Cyclopropylammeline in the cytosol. rxn04779 (EC 3.5.4.-), encoded by 47770__SBML_DOTTSBML_DOT__peg_._1201.
- H2O + H+ + N-Cyclopropylammeline <-> NH3 + N-Cyclopropylammelide in the cytosol. rxn04780 (EC 3.5.4.-), encoded by 47770__SBML_DOTTSBML_DOT__peg_._1201.
- H2O + H+ + N-Cyclopropylammelide <-> Cyanuric acid + Cyclopropylamine in the cytosol. rxn04781 (EC 3.5.4.-), encoded by 47770__SBML_DOTTSBML_DOT__peg_._1201.
- H2O + Biuret <-> NH3 + Allophanate in the cytosol. biuret amidohydrolase (EC 3.5.1.84), encoded by 47770__SBML_DOTTSBML_DOT__peg_._1571 or 47770__SBML_DOTTSBML_DOT__peg_._385.

Genes: 47770__SBML_DOTTSBML_DOT__peg_._1201, 47770__SBML_DOTTSBML_DOT__peg_._1571, 47770__SBML_DOTTSBML_DOT__peg_._385